SRR9220133.asm1 (Gibbons-Lab/2021_microbiome_course_data): Transport, Outer Membrane Porin (part 2 of 2)
Organism: an organism or community that the file does not name
286 reactions and 11 genes.
The model file names no subsystems; reactions are grouped by the subsystem or pathway that their identifiers have in BiGG, VMH, KEGG or MetaCyc, so a group may be only a fragment of its pathway.

143. Glycine betaine transport via diffusion (extracellular to periplasm) (GLYBtex)
   Glycine betaine [extracellular space] <-> Glycine betaine [periplasm]
   Genes: k141_115_166 or k141_135_9 or k141_6_97 or k141_84_5
   Rhea 28943, 28944; MetaNetX MNXR100317

144. Glycerol-2-phosphate transport via diffusion (extracellular to periplasm) (GLYC2Ptex)
   Glycerol 2-phosphate [extracellular space] <-> Glycerol 2-phosphate [periplasm]
   Genes: k141_115_166 or k141_135_9 or k141_6_97 or k141_84_5
   MetaNetX MNXR100319

145. Glycerol-3-phosphate transport via diffusion (extracellular to periplasm) (GLYC3Ptex)
   Glycerol 3-phosphate [extracellular space] <-> Glycerol 3-phosphate [periplasm]
   Genes: k141_115_166 or k141_135_9 or k141_6_97 or k141_84_5
   Rhea 34967, 34968; MetaNetX MNXR100308

146. D-glycerate transport via diffusion (extracellular to periplasm) (GLYCAtex)
   (R)-Glycerate [extracellular space] <-> (R)-Glycerate [periplasm]
   Genes: k141_115_166 or k141_135_9 or k141_6_97 or k141_84_5
   MetaNetX MNXR100323

147. Glycolate transport via diffusion (extracellular to periplasm) (GLYCLTtex)
   Glycolate [extracellular space] <-> Glycolate [periplasm]
   Genes: k141_115_166 or k141_135_9 or k141_6_97 or k141_84_5
   Rhea 29447, 29448; MetaNetX MNXR100333

148. Glycerol transport via diffusion (extracellular to periplasm) (GLYCtex)
   Glycerol [extracellular space] <-> Glycerol [periplasm]
   Genes: k141_115_166 or k141_135_9 or k141_6_97 or k141_84_5
   Rhea 29675, 29676; MetaNetX MNXR100343

149. Glycine transport via diffusion (extracellular to periplasm) (GLYtex)
   Glycine [extracellular space] <-> Glycine [periplasm]
   Genes: k141_115_166 or k141_135_9 or k141_6_97 or k141_84_5
   MetaNetX MNXR100371

150. GMP transport via diffusion (extracellular to periplasm) (GMPtex)
   GMP [extracellular space] <-> GMP [periplasm]
   Genes: k141_115_166 or k141_135_9 or k141_6_97 or k141_84_5
   MetaNetX MNXR100386

151. Guanosine transport via diffusion (extracellular to periplasm) (GSNtex)
   Guanosine [extracellular space] <-> Guanosine [periplasm]
   Genes: k141_115_166 or k141_135_9 or k141_6_97 or k141_84_5
   MetaNetX MNXR100433

152. Glutathione transport via diffusion (extracellular to periplasm) (GTHRDtex)
   Reduced glutathione [extracellular space] <-> Reduced glutathione [periplasm]
   Genes: k141_115_166 or k141_135_9 or k141_6_97 or k141_84_5
   MetaNetX MNXR100449

153. GTP transport via diffusion (extracellular to periplasm) (GTPtex)
   GTP [extracellular space] <-> GTP [periplasm]
   Genes: k141_115_166 or k141_135_9 or k141_6_97 or k141_84_5
   MetaNetX MNXR100462

154. Hydrogen peroxide transport via diffusion (external) (H2O2tex)
   Hydrogen peroxide [extracellular space] <-> Hydrogen peroxide [periplasm]
   Genes: k141_115_166 or k141_135_9 or k141_6_97 or k141_84_5 (can also be spontaneous)
   MetaNetX MNXR98640

155. H2O transport via diffusion (extracellular to periplasm) (H2Otex)
   H2O [extracellular space] <-> H2O [periplasm]
   Genes: k141_115_166 or k141_135_9 or k141_25_78 or k141_6_97 or k141_84_5 or k141_95_22 (can also be spontaneous)
   Rhea 29667, 29668; MetaNetX MNXR98641

156. H2s transport via diffusion (extracellular to periplasm) (H2Stex)
   Hydrogen sulfide [extracellular space] <-> Hydrogen sulfide [periplasm]
   Genes: k141_115_166 or k141_135_9 or k141_6_97 or k141_84_5
   MetaNetX MNXR100494

157. Hydrogen transport via diffusion (extracellular to periplasm) (H2tex)
   Hydrogen [extracellular space] <-> Hydrogen [periplasm]
   Genes: k141_115_166 or k141_135_9 or k141_6_97 or k141_84_5 or (k141_25_63 and k141_82_31)
   MetaNetX MNXR100495

158. 3-hydroxycinnamic acid transport via diffusion (extracellular to periplasm) (HCINNMtex)
   3-hydroxycinnamic acid [extracellular space] <-> 3-hydroxycinnamic acid [periplasm]
   Genes: k141_115_166 or k141_135_9 or k141_6_97 or k141_84_5
   MetaNetX MNXR100571

159. Mercury (Hg+2) transport via diffusion (extracellular to periplasm) (HG2tex)
   Mercury charged 2 [extracellular space] <-> Mercury charged 2 [periplasm]
   Genes: k141_115_166 or k141_135_9 or k141_6_97 or k141_84_5
   Rhea 32815, 32816; MetaNetX MNXR100625

160. L-histidine transport via diffusion (extracellular to periplasm) (HIStex)
   L-Histidine [extracellular space] <-> L-Histidine [periplasm]
   Genes: k141_115_166 or k141_135_9 or k141_6_97 or k141_84_5
   MetaNetX MNXR100649

161. L-homoserine transport via diffusion (extracellular to periplasm) (HOMtex)
   L-Homoserine [extracellular space] <-> L-Homoserine [periplasm]
   Genes: k141_115_166 or k141_135_9 or k141_6_97 or k141_84_5
   MetaNetX MNXR100678

162. 3-(3-hydroxyphenyl)propionate transport via diffusion (extracellular to periplasm) (HPPPNtex)
   3-(3-hydroxy-phenyl)propionate [extracellular space] <-> 3-(3-hydroxy-phenyl)propionate [periplasm]
   Genes: k141_115_166 or k141_135_9 or k141_6_97 or k141_84_5
   MetaNetX MNXR100697

163. Hexanoate transport via diffusion (extracellular to periplasm) (HXAtex)
   Hexanoate (n-C6:0) [extracellular space] <-> Hexanoate (n-C6:0) [periplasm]
   Genes: k141_115_166 or k141_135_9 or k141_6_97 or k141_84_5
   MetaNetX MNXR100750

164. Hypoxanthine transport via diffusion (extracellular to periplasm) (HYXNtex)
   Hypoxanthine [extracellular space] <-> Hypoxanthine [periplasm]
   Genes: k141_115_166 or k141_135_9 or k141_6_97 or k141_84_5
   MetaNetX MNXR100749

165. Proton transport via diffusion (extracellular to periplasm) (Htex)
   H+ [extracellular space] <-> H+ [periplasm]
   Genes: k141_115_166 or k141_135_9 or k141_6_97 or k141_84_5
   Rhea 34979, 34980; MetaNetX MNXR100765

166. Citrate transport via diffusion extracellular to periplasm (ICITtex)
   Isocitrate [extracellular space] <-> Isocitrate [periplasm]
   Genes: k141_115_166 or k141_135_9 or k141_6_97 or k141_84_5
   MetaNetX MNXR100788

167. L-idonate transport via diffusion (extracellular to periplasm) (IDONtex)
   L-Idonate [extracellular space] <-> L-Idonate [periplasm]
   Genes: k141_115_166 or k141_135_9 or k141_6_97 or k141_84_5
   MetaNetX MNXR100804

168. L-isoleucine transport via diffusion (extracellular to periplasm) (ILEtex)
   L-Isoleucine [extracellular space] <-> L-Isoleucine [periplasm]
   Genes: k141_115_166 or k141_135_9 or k141_6_97 or k141_84_5
   MetaNetX MNXR100824

169. IMP transport via diffusion (extracellular to periplasm) (IMPtex)
   IMP [extracellular space] <-> IMP [periplasm]
   Genes: k141_115_166 or k141_135_9 or k141_6_97 or k141_84_5
   MetaNetX MNXR100831

170. Indole transport via diffusion (extracellular to periplasm) (INDOLEtex)
   Indole [extracellular space] <-> Indole [periplasm]
   Genes: k141_115_166 or k141_135_9 or k141_6_97 or k141_84_5
   MetaNetX MNXR100836

171. Inositol transport via diffusion (extracellular to periplasm) (INSTtex)
   Myo-Inositol [extracellular space] <-> Myo-Inositol [periplasm]
   Genes: k141_115_166 or k141_135_9 or k141_6_97 or k141_84_5
   Rhea 32867, 32868; MetaNetX MNXR100848

172. Isethionate transport via diffusion (extracellular to periplasm) (ISETACtex)
   Isethionic acid [extracellular space] <-> Isethionic acid [periplasm]
   Genes: k141_115_166 or k141_135_9 or k141_6_97 or k141_84_5
   MetaNetX MNXR100881

173. Potassium transport via diffusion (extracellular to periplasm) (Ktex)
   Potassium [extracellular space] <-> Potassium [periplasm]
   Genes: k141_115_166 or k141_135_9 or k141_6_97 or k141_84_5
   Rhea 29463, 29464; MetaNetX MNXR100950

174. L-alanyl-D-glutamate transport via diffusion (extracellular to periplasm) (LALADGLUtex)
   L-alanine-D-glutamate [extracellular space] <-> L-alanine-D-glutamate [periplasm]
   Genes: k141_115_166 or k141_135_9 or k141_6_97 or k141_84_5
   Rhea 35127, 35128; MetaNetX MNXR101003

175. L-alanyl-L-glutamate transport via diffusion (extracellular to periplasm) (LALALGLUtex)
   L-alanine-L-glutamate [extracellular space] <-> L-alanine-L-glutamate [periplasm]
   Genes: k141_115_166 or k141_135_9 or k141_6_97 or k141_84_5
   Rhea 35135, 35136; MetaNetX MNXR101005

176. Lactose transport via diffusion (extracellular to periplasm) (LCTStex)
   Lactose [extracellular space] <-> Lactose [periplasm]
   Genes: k141_115_166 or k141_135_9 or k141_6_97 or k141_84_5
   MetaNetX MNXR101027

177. L-leucine transport via diffusion (extracellular to periplasm) (LEUtex)
   L-Leucine [extracellular space] <-> L-Leucine [periplasm]
   Genes: k141_115_166 or k141_135_9 or k141_6_97 or k141_84_5
   MetaNetX MNXR101057

178. Lipoate transport via diffusion (extracellular to periplasm) (LIPOtex)
   Lipoate [extracellular space] <-> Lipoate [periplasm]
   Genes: k141_115_166 or k141_135_9 or k141_6_97 or k141_84_5
   Rhea 29755, 29756; MetaNetX MNXR101092

179. L-lysine transport via diffusion (extracellular to periplasm) (LYStex)
   L-Lysine [extracellular space] <-> L-Lysine [periplasm]
   Genes: k141_115_166 or k141_135_9 or k141_6_97 or k141_84_5
   MetaNetX MNXR101269

180. L-Lyxose transport via diffusion (extracellular to periplasm) (LYXtex)
   L-Lyxose [extracellular space] <-> L-Lyxose [periplasm]
   Genes: k141_115_166 or k141_135_9 or k141_6_97 or k141_84_5
   MetaNetX MNXR101272

181. L-lactate transport via diffusion (extracellular to periplasm) (L_LACtex)
   L-Lactate [extracellular space] <-> L-Lactate [periplasm]
   Genes: k141_115_166 or k141_135_9 or k141_6_97 or k141_84_5
   Rhea 34987, 34988; MetaNetX MNXR100999

182. D-Malate transport via diffusion (extracellular to periplasm) (MALDtex)
   D-Malate [extracellular space] <-> D-Malate [periplasm]
   Genes: k141_115_166 or k141_135_9 or k141_6_97 or k141_84_5
   MetaNetX MNXR101341

183. Malate transport via diffusion (extracellular to periplasm) (MALtex)
   L-Malate [extracellular space] <-> L-Malate [periplasm]
   Genes: k141_115_166 or k141_135_9 or k141_6_97 or k141_84_5
   MetaNetX MNXR101367

184. Mannose 6-phosphate transport via diffusion (extracellular to periplasm) (MAN6Ptex)
   D-Mannose 6-phosphate [extracellular space] <-> D-Mannose 6-phosphate [periplasm]
   Genes: k141_115_166 or k141_135_9 or k141_6_97 or k141_84_5
   MetaNetX MNXR101385

185. 2-O-alpha-mannosyl-D-glycerate transport via diffusion (extracellular to periplasm) (MANGLYCtex)
   2(alpha-D-Mannosyl)-D-glycerate [extracellular space] <-> 2(alpha-D-Mannosyl)-D-glycerate [periplasm]
   Genes: k141_115_166 or k141_135_9 or k141_6_97 or k141_84_5
   MetaNetX MNXR101395

186. D-mannose transport via diffusion (extracellular to periplasm) (MANtex)
   D-Mannose [extracellular space] <-> D-Mannose [periplasm]
   Genes: k141_115_166 or k141_135_9 or k141_6_97 or k141_84_5
   MetaNetX MNXR101402

187. Melibiose transport via diffusion (extracellular to periplasm) (MELIBtex)
   Melibiose [extracellular space] <-> Melibiose [periplasm]
   Genes: k141_115_166 or k141_135_9 or k141_6_97 or k141_84_5
   MetaNetX MNXR138589

188. Methanol transport via diffusion (extracellular to periplasm) (MEOHtex)
   Methanol [extracellular space] <-> Methanol [periplasm]
   Genes: k141_115_166 or k141_135_9 or k141_6_97 or k141_84_5 (can also be spontaneous)
   Rhea 34871, 34872; MetaNetX MNXR101464

189. D-methionine transport via diffusion (extracellular to periplasm) (METDtex)
   D-Methionine [extracellular space] <-> D-Methionine [periplasm]
   Genes: k141_115_166 or k141_135_9 or k141_6_97 or k141_84_5
   Rhea 34911, 34912; MetaNetX MNXR101473

190. L-methionine S-oxide diffusion (extracellular) (METSOX1tex)
   L-Methionine Sulfoxide [extracellular space] <-> L-Methionine Sulfoxide [periplasm]
   Genes: k141_115_166 or k141_135_9 or k141_6_97 or k141_84_5
   MetaNetX MNXR101483

191. L-methionine R-oxide diffusion (extracellular) (METSOX2tex)
   L-methionine-R-sulfoxide [extracellular space] <-> L-methionine-R-sulfoxide [periplasm]
   Genes: k141_115_166 or k141_135_9 or k141_6_97 or k141_84_5
   MetaNetX MNXR138593

192. L-methionine transport via diffusion (extracellular to periplasm) (METtex)
   L-Methionine [extracellular space] <-> L-Methionine [periplasm]
   Genes: k141_115_166 or k141_135_9 or k141_6_97 or k141_84_5
   MetaNetX MNXR101493

193. Magnesium (Mg+2) transport via diffusion (extracellular to periplasm) (MG2tex)
   Magnesium [extracellular space] <-> Magnesium [periplasm]
   Genes: k141_115_166 or k141_135_9 or k141_6_97 or k141_84_5
   Rhea 29827, 29828; MetaNetX MNXR101507

194. S-methyl-L-methionine transport via diffusion (extracellular to periplasm) (MMETtex)
   S-Methyl-L-methionine [extracellular space] <-> S-Methyl-L-methionine [periplasm]
   Genes: k141_115_166 or k141_135_9 or k141_6_97 or k141_84_5
   MetaNetX MNXR101659

195. Mannitol transport via diffusion (extracellular to periplasm) (MNLtex)
   D-Mannitol [extracellular space] <-> D-Mannitol [periplasm]
   Genes: k141_115_166 or k141_135_9 or k141_6_97 or k141_84_5
   MetaNetX MNXR101678

196. Manganese (Mn+2) transport via diffusion (extracellular to periplasm) (MNtex)
   Manganese [extracellular space] <-> Manganese [periplasm]
   Genes: k141_115_166 or k141_135_9 or k141_6_97 or k141_84_5
   Rhea 28699, 28700; MetaNetX MNXR101670

197. Molybdate transport via diffusion (extracellular to periplasm) (MOBDtex)
   Molybdate [extracellular space] <-> Molybdate [periplasm]
   Genes: k141_115_166 or k141_135_9 or k141_6_97 or k141_84_5
   Rhea 34907, 34908; MetaNetX MNXR101690

198. Methanesulfonate transport via diffusion (extracellular to periplasm) (MSO3tex)
   Methanesulfonate [extracellular space] <-> Methanesulfonate [periplasm]
   Genes: k141_115_166 or k141_135_9 or k141_6_97 or k141_84_5
   MetaNetX MNXR101742

199. Nitrious oxide transport via diffusion (extracellular to periplasm) (N2Otex)
   Nitrous oxide [extracellular space] <-> Nitrous oxide [periplasm]
   Genes: k141_115_166 or k141_135_9 or k141_6_97 or k141_84_5
   MetaNetX MNXR101797

200. Nicotinic acid transport via diffusion (extracellular to periplasm) (NACtex)
   Nicotinate [extracellular space] <-> Nicotinate [periplasm]
   Genes: k141_115_166 or k141_135_9 or k141_6_97 or k141_84_5
   MetaNetX MNXR101808

201. Sodium transport via diffusion (extracellular to periplasm) (NAtex)
   Sodium [extracellular space] <-> Sodium [periplasm]
   Genes: k141_115_166 or k141_135_9 or k141_6_97 or k141_84_5
   Rhea 34963, 34964; MetaNetX MNXR101804

202. Ammonia transport via diffusion (extracellular to periplasm) (NH4tex)
   Ammonium [extracellular space] <-> Ammonium [periplasm]
   Genes: k141_115_166 or k141_135_9 or k141_6_97 or k141_84_5 (can also be spontaneous)
   Rhea 28747, 28748; MetaNetX MNXR101950

203. Nickel transport via diffusion (extracellular to periplasm) (NI2tex)
   Nickel [extracellular space] <-> Nickel [periplasm]
   Genes: k141_115_166 or k141_135_9 or k141_6_97 or k141_84_5
   Rhea 29831, 29832; MetaNetX MNXR101958

204. NMN transport via diffusion (extracellular to periplasm) (NMNtex)
   NMN [extracellular space] <-> NMN [periplasm]
   Genes: k141_115_166 or k141_135_9 or k141_6_97 or k141_84_5
   Rhea 28482, 28483; MetaNetX MNXR101972

205. Nitrite transport via diffusion (extracellular to periplasm) (NO2tex)
   Nitrite [extracellular space] <-> Nitrite [periplasm]
   Genes: k141_115_166 or k141_135_9 or k141_6_97 or k141_84_5
   Rhea 28983, 28984; MetaNetX MNXR101912

206. Nitrate transport via diffusion (extracellular to periplasm) (NO3tex)
   Nitrate [extracellular space] <-> Nitrate [periplasm]
   Genes: k141_115_166 or k141_135_9 or k141_6_97 or k141_84_5
   Rhea 34923, 34924; MetaNetX MNXR101992

207. Nitric oxide transport via diffusion (extracellular to periplasm) (NOtex)
   Nitric oxide [extracellular space] <-> Nitric oxide [periplasm]
   Genes: k141_115_166 or k141_135_9 or k141_6_97 or k141_84_5
   MetaNetX MNXR101998

208. Superoxide anion transport via diffusion (extracellular to periplasm) (O2Stex)
   Superoxide anion [extracellular space] <-> Superoxide anion [periplasm]
   Genes: k141_115_166 or k141_135_9 or k141_6_97 or k141_84_5
   MetaNetX MNXR102089

209. Oxygen transport via diffusion (extracellular to periplasm) (O2tex)
   O2 [extracellular space] <-> O2 [periplasm]
   Genes: k141_115_166 or k141_135_9 or k141_6_97 or k141_84_5 (can also be spontaneous)
   MetaNetX MNXR102090

210. Oxaloacetate transport via diffusion extracellular to periplasm (OAAtex), EC 5.3.2.2
   Oxaloacetate [extracellular space] <-> Oxaloacetate [periplasm]
   Genes: k141_115_166 or k141_135_9 or k141_6_97 or k141_84_5
   MetaNetX MNXR102100

211. Octanoate transport via diffusion (extracellular to periplasm) (OCTAtex)
   Octanoate (n-C8:0) [extracellular space] <-> Octanoate (n-C8:0) [periplasm]
   Genes: k141_115_166 or k141_135_9 or k141_6_97 or k141_84_5
   Rhea 29759, 29760; MetaNetX MNXR99126

212. Ornithine transport via diffusion (extracellular to periplasm) (ORNtex)
   Ornithine [extracellular space] <-> Ornithine [periplasm]
   Genes: k141_115_166 or k141_135_9 or k141_6_97 or k141_84_5
   MetaNetX MNXR102223

213. Orotate transport via diffusion (extracellular to periplasm) (OROTtex)
   Orotate [extracellular space] <-> Orotate [periplasm]
   Genes: k141_115_166 or k141_135_9 or k141_6_97 or k141_84_5
   MetaNetX MNXR102230

214. Phenethylacetaldehyde transport via diffusion (extracellular to periplasm) (PACALDtex)
   Phenylacetaldehyde [extracellular space] <-> Phenylacetaldehyde [periplasm]
   Genes: k141_115_166 or k141_135_9 or k141_6_97 or k141_84_5
   MetaNetX MNXR102312

215. Phenethylamine transport via diffusion (extracellular to periplasm) (PEAMNtex)
   Phenethylamine [extracellular space] <-> Phenethylamine [periplasm]
   Genes: k141_115_166 or k141_135_9 or k141_6_97 or k141_84_5
   Rhea 29743, 29744; MetaNetX MNXR102462

216. Phosphoenolpyruvate transport via diffusion extracellular to periplasm (PEPtex)
   Phosphoenolpyruvate [extracellular space] <-> Phosphoenolpyruvate [periplasm]
   Genes: k141_115_166 or k141_135_9 or k141_6_97 or k141_84_5
   MetaNetX MNXR102494

217. L-phenylalanine transport via diffusion (extracellular to periplasm) (PHEtex)
   L-Phenylalanine [extracellular space] <-> L-Phenylalanine [periplasm]
   Genes: k141_115_166 or k141_135_9 or k141_6_97 or k141_84_5
   Rhea 27950, 27951; MetaNetX MNXR102637

218. Phosphate transport via diffusion (extracellular to periplasm) (PItex)
   Phosphate [extracellular space] <-> Phosphate [periplasm]
   Genes: k141_115_166 or k141_135_9 or k141_6_97 or k141_84_5
   Rhea 32823, 32824; MetaNetX MNXR102871

219. Pantothenate transport via diffusion (extracellular to periplasm) (PNTOtex)
   (R)-Pantothenate [extracellular space] <-> (R)-Pantothenate [periplasm]
   Genes: k141_115_166 or k141_135_9 or k141_6_97 or k141_84_5
   Rhea 34975, 34976; MetaNetX MNXR103051

220. Propanal transport via diffusion (extracellular to periplasm) (PPALtex)
   Propanal [extracellular space] <-> Propanal [periplasm]
   Genes: k141_115_166 or k141_135_9 or k141_6_97 or k141_84_5
   MetaNetX MNXR103071

221. Propionate transport via diffusion (PPAtex)
   Propionate (n-C3:0) [extracellular space] <-> Propionate (n-C3:0) [periplasm]
   Genes: k141_115_166 or k141_135_9 or k141_6_97 or k141_84_5
   MetaNetX MNXR103094

222. 3-phenylpropionate transport via diffusion (extracellular to periplasm) (PPPNtex)
   Phenylpropanoate [extracellular space] <-> Phenylpropanoate [periplasm]
   Genes: k141_115_166 or k141_135_9 or k141_6_97 or k141_84_5
   Rhea 29747, 29748; MetaNetX MNXR103136

223. Phosphonate transport via diffusion (extracellular to periplasm) (PPTtex)
   Phosphonate [extracellular space] <-> Phosphonate [periplasm]
   Genes: k141_115_166 or k141_135_9 or k141_6_97 or k141_84_5
   MetaNetX MNXR103151

224. L-Prolinylglycine transport via diffusion (extracellular to periplasm) (PROGLYtex)
   L-Prolinylglycine [extracellular space] <-> L-Prolinylglycine [periplasm]
   Genes: k141_115_166 or k141_135_9 or k141_6_97 or k141_84_5
   MetaNetX MNXR103191

225. L-proline transport via diffusion (extracellular to periplasm) (PROtex)
   L-Proline [extracellular space] <-> L-Proline [periplasm]
   Genes: k141_115_166 or k141_135_9 or k141_6_97 or k141_84_5
   MetaNetX MNXR103213

226. Phospho-L-serine transport via diffusion (extracellular to periplasm) (PSERtex)
   O-Phospho-L-serine [extracellular space] <-> O-Phospho-L-serine [periplasm]
   Genes: k141_115_166 or k141_135_9 or k141_6_97 or k141_84_5
   MetaNetX MNXR103246

227. Pseudouridine transport via diffusion (extracellular to periplasm) (PSURItex)
   Pseudouridine [extracellular space] <-> Pseudouridine [periplasm]
   Genes: k141_115_166 or k141_135_9 or k141_6_97 or k141_84_5

228. Putrescine transport via diffusion (extracellular to periplasm) (PTRCtex)
   Putrescine [extracellular space] <-> Putrescine [periplasm]
   Genes: k141_115_166 or k141_135_9 or k141_6_97 or k141_84_5
   MetaNetX MNXR103339

229. Pyridoxamine transport via diffusion (extracellular) (PYDAMtex)
   Pyridoxamine [extracellular space] <-> Pyridoxamine [periplasm]
   Genes: k141_115_166 or k141_135_9 or k141_6_97 or k141_84_5
   Rhea 28466, 28467; MetaNetX MNXR103358

230. Pyridoxine transport via diffusion (extracellular) (PYDXNtex)
   Pyridoxine [extracellular space] <-> Pyridoxine [periplasm]
   Genes: k141_115_166 or k141_135_9 or k141_6_97 or k141_84_5
   Rhea 28470, 28471; MetaNetX MNXR103364

231. Pyridoxal transport via diffusion (extracellular) (PYDXtex)
   Pyridoxal [extracellular space] <-> Pyridoxal [periplasm]
   Genes: k141_115_166 or k141_135_9 or k141_6_97 or k141_84_5
   Rhea 28462, 28463; MetaNetX MNXR103370

232. Pyruvate transport via diffusion (extracellular to periplasm) (PYRtex)
   Pyruvate [extracellular space] <-> Pyruvate [periplasm]
   Genes: k141_115_166 or k141_135_9 or k141_6_97 or k141_84_5
   MetaNetX MNXR103384

233. Quinate transport via diffusion (extracellular to periplasm) (QUIN2tex)
   Quinate [extracellular space] <-> Quinate [periplasm]
   Genes: k141_115_166 or k141_135_9 or k141_6_97 or k141_84_5
   Rhea 35195, 35196; MetaNetX MNXR103397

234. Ribose 5-phosphate transport via diffusion (extracellular to periplasm) (R5Ptex)
   Alpha-D-Ribose 5-phosphate [extracellular space] <-> Alpha-D-Ribose 5-phosphate [periplasm]
   Genes: k141_115_166 or k141_135_9 or k141_6_97 or k141_84_5
   MetaNetX MNXR103411

235. Raffinose transport transport via diffusion extracellular to periplasm (RAFFtex)
   Raffinose [extracellular space] <-> Raffinose [periplasm]
   Genes: k141_115_166 or k141_135_9 or k141_6_97 or k141_84_5
   MetaNetX MNXR103418

236. Ribose transport via diffusion (extracellular to periplasm) (RIBtex)
   D-Ribose [extracellular space] <-> D-Ribose [periplasm]
   Genes: k141_115_166 or k141_135_9 or k141_6_97 or k141_84_5
   MetaNetX MNXR104036

237. L-rhamnose transport via diffusion (extracellular to periplasm) (RMNtex)
   L-Rhamnose [extracellular space] <-> L-Rhamnose [periplasm]
   Genes: k141_115_166 or k141_135_9 or k141_6_97 or k141_84_5
   Rhea 34995, 34996; MetaNetX MNXR104042

238. Salmochelin SX via diffusion extracellular to periplasm (SALCHSXtex)
   Salmochelin-SX [extracellular space] <-> Salmochelin-SX [periplasm]
   Genes: k141_115_166 or k141_135_9 or k141_6_97 or k141_84_5
   MetaNetX MNXR104262

239. D-sorbitol transport via diffusion (extracellular to periplasm) (SBTtex)
   D-Sorbitol [extracellular space] <-> D-Sorbitol [periplasm]
   Genes: k141_115_166 or k141_135_9 or k141_6_97 or k141_84_5
   MetaNetX MNXR104288

240. Selenate transport via diffusion (extracellular to periplasm) (SELtex)
   Selenate [extracellular space] <-> Selenate [periplasm]
   Genes: k141_115_166 or k141_135_9 or k141_6_97 or k141_84_5
   Rhea 34887, 34888; MetaNetX MNXR104327

241. L-serine transport via diffusion (extracellular to periplasm) (SERtex)
   L-Serine [extracellular space] <-> L-Serine [periplasm]
   Genes: k141_115_166 or k141_135_9 or k141_6_97 or k141_84_5
   Rhea 35031, 35032; MetaNetX MNXR104354

242. Shikimate transport via diffusion (extracellular to periplasm) (SKMtex)
   Shikimate [extracellular space] <-> Shikimate [periplasm]
   Genes: k141_115_166 or k141_135_9 or k141_6_97 or k141_84_5
   MetaNetX MNXR104394

243. Selenite transport via diffusion (extracellular to periplasm) (SLNTtex)
   Selenite [extracellular space] <-> Selenite [periplasm]
   Genes: k141_115_166 or k141_135_9 or k141_6_97 or k141_84_5
   Rhea 34891, 34892; MetaNetX MNXR104325

244. Sulfite transport via diffusion (extracellular to periplasm) (SO3tex)
   Sulfite [extracellular space] <-> Sulfite [periplasm]
   Genes: k141_115_166 or k141_135_9 or k141_6_97 or k141_84_5
   MetaNetX MNXR104460

245. Sulfate transport via diffusion (extracellular to periplasm) (SO4tex)
   Sulfate [extracellular space] <-> Sulfate [periplasm]
   Genes: k141_115_166 or k141_135_9 or k141_6_97 or k141_84_5
   Rhea 34983, 34984; MetaNetX MNXR104469

246. Spermidine transport via diffusion (extracellular to periplasm) (SPMDtex)
   Spermidine [extracellular space] <-> Spermidine [periplasm]
   Genes: k141_115_166 or k141_135_9 or k141_6_97 or k141_84_5
   Rhea 35039, 35040; MetaNetX MNXR104495

247. Succinate transport via diffusion (extracellular to periplasm) (SUCCtex)
   Succinate [extracellular space] <-> Succinate [periplasm]
   Genes: k141_115_166 or k141_135_9 or k141_6_97 or k141_84_5
   MetaNetX MNXR104619

248. Sucrose transport transport via diffusion (extracellular to periplasm) (SUCRtex)
   Sucrose [extracellular space] <-> Sucrose [periplasm]
   Genes: k141_115_166 or k141_135_9 or k141_6_97 or k141_84_5
   MetaNetX MNXR104641

249. Sucrose transport via permease (SUCtpp)
   Sucrose [periplasm] -> Sucrose [cytosol]
   Genes: k141_82_95
   MetaNetX MNXR104641

250. Sulfoaceate transport via diffusion (extracellular to periplasm) (SULFACtex)
   Sulfoacetate [extracellular space] <-> Sulfoacetate [periplasm]
   Genes: k141_115_166 or k141_135_9 or k141_6_97 or k141_84_5
   MetaNetX MNXR104646

251. D Tagatose transport via diffusion extracellular to periplasm (TAGtex)
   D-Tagatose [extracellular space] <-> D-Tagatose [periplasm]
   Genes: k141_115_166 or k141_135_9 or k141_6_97 or k141_84_5
   MetaNetX MNXR104707

252. D-tartrate transport via diffusion (extracellular to periplasm) (TARTRDtex)
   D-tartrate [extracellular space] <-> D-tartrate [periplasm]
   Genes: k141_115_166 or k141_135_9 or k141_6_97 or k141_84_5
   Rhea 35199, 35200; MetaNetX MNXR104722

253. Tartrate transport via diffusion (extracellular to periplasm) (TARTRtex)
   L-tartrate [extracellular space] <-> L-tartrate [periplasm]
   Genes: k141_115_166 or k141_135_9 or k141_6_97 or k141_84_5
   MetaNetX MNXR104724

254. Taurine transport via diffusion (extracellular to periplasm) (TAURtex)
   Taurine [extracellular space] <-> Taurine [periplasm]
   Genes: k141_115_166 or k141_135_9 or k141_6_97 or k141_84_5
   MetaNetX MNXR104733

255. Thiocyanate transport via diffusion (extracellular to periplasm) (TCYNTtex)
   Thiocyanate [extracellular space] <-> Thiocyanate [periplasm]
   Genes: k141_115_166 or k141_135_9 or k141_6_97 or k141_84_5
   MetaNetX MNXR104749

256. Tetrathionate transport via diffusion extracellular to periplasm (TETtex)
   Tetrathionate [extracellular space] <-> Tetrathionate [periplasm]
   Genes: k141_115_166 or k141_135_9 or k141_6_97 or k141_84_5
   MetaNetX MNXR104796

257. Thymidine transport via diffusion (extracellular to periplasm) (THMDtex)
   Thymidine [extracellular space] <-> Thymidine [periplasm]
   Genes: k141_115_166 or k141_135_9 or k141_6_97 or k141_84_5
   MetaNetX MNXR104821

258. Thiamine transport via diffusion (extracellular to periplasm) (THMtex)
   Thiamin [extracellular space] <-> Thiamin [periplasm]
   Genes: k141_115_166 or k141_135_9 or k141_6_97 or k141_84_5
   MetaNetX MNXR131128

259. Phospho-L-threonine transport via diffusion (extracellular to periplasm) (THRPtex)
   L-Threonine O-3-phosphate [extracellular space] <-> L-Threonine O-3-phosphate [periplasm]
   Genes: k141_115_166 or k141_135_9 or k141_6_97 or k141_84_5
   MetaNetX MNXR104845

260. L-threonine transport via diffusion (extracellular to periplasm) (THRtex)
   L-Threonine [extracellular space] <-> L-Threonine [periplasm]
   Genes: k141_115_166 or k141_135_9 or k141_6_97 or k141_84_5
   Rhea 35019, 35020; MetaNetX MNXR104852

261. Thymine transport via diffusion (extracellular to periplasm) (THYMtex)
   Thymine [extracellular space] <-> Thymine [periplasm]
   Genes: k141_115_166 or k141_135_9 or k141_6_97 or k141_84_5
   MetaNetX MNXR104853

262. Trimethylamine N-oxide transport via diffusion (extracellular to periplasm) (TMAOtex)
   Trimethylamine N-oxide [extracellular space] <-> Trimethylamine N-oxide [periplasm]
   Genes: k141_115_166 or k141_135_9 or k141_6_97 or k141_84_5
   MetaNetX MNXR104882

263. Trimethylamine transport via diffusion (extracellular to periplasm) (TMAtex)
   Trimethylamine [extracellular space] <-> Trimethylamine [periplasm]
   Genes: k141_115_166 or k141_135_9 or k141_6_97 or k141_84_5
   MetaNetX MNXR104884

264. Trehalose transport via diffusion (extracellular to periplasm) (TREtex)
   Trehalose [extracellular space] <-> Trehalose [periplasm]
   Genes: k141_115_166 or k141_135_9 or k141_6_97 or k141_84_5
   Rhea 17629, 17630; MetaNetX MNXR104933

265. L-tryptophan transport via diffusion (extracellular to periplasm) (TRPtex)
   L-Tryptophan [extracellular space] <-> L-Tryptophan [periplasm]
   Genes: k141_115_166 or k141_135_9 or k141_6_97 or k141_84_5
   MetaNetX MNXR104949

266. Thiosulfate transport via diffusion (extracellular to periplasm) (TSULtex)
   Thiosulfate [extracellular space] <-> Thiosulfate [periplasm]
   Genes: k141_115_166 or k141_135_9 or k141_6_97 or k141_84_5
   Rhea 32807, 32808; MetaNetX MNXR104966

267. Tetracycline transport via diffusion (extracellular to periplasm) (TTRCYCtex)
   Tetracycline [extracellular space] <-> Tetracycline [periplasm]
   Genes: k141_115_166 or k141_135_9 or k141_6_97 or k141_84_5
   Rhea 35239, 35240; MetaNetX MNXR104976

268. Tyramine transport via diffusion (extracellular to periplasm) (TYMtex)
   Tyramine [extracellular space] <-> Tyramine [periplasm]
   Genes: k141_115_166 or k141_135_9 or k141_6_97 or k141_84_5
   MetaNetX MNXR104985

269. Phopho-L-tyrosine transport via diffusion (extracellular to periplasm) (TYRPtex)
   Phosphotyrosine [extracellular space] <-> Phosphotyrosine [periplasm]
   Genes: k141_115_166 or k141_135_9 or k141_6_97 or k141_84_5
   MetaNetX MNXR104999

270. L-tyrosine transport via diffusion (extracellular to periplasm) (TYRtex)
   L-Tyrosine [extracellular space] <-> L-Tyrosine [periplasm]
   Genes: k141_115_166 or k141_135_9 or k141_6_97 or k141_84_5
   MetaNetX MNXR105002

271. UDP-N-acetyl-D-glucosamine transport via diffusion (extracellular to periplasm) (UACGAMtex)
   UDP-N-acetyl-D-glucosamine [extracellular space] <-> UDP-N-acetyl-D-glucosamine [periplasm]
   Genes: k141_115_166 or k141_135_9 or k141_6_97 or k141_84_5
   MetaNetX MNXR105021

272. UDP-N-acetyl-D-galactosamine transport via diffusion (extracellular to periplasm) (UDPACGALtex)
   UDP-N-acetyl-D-galactosamine [extracellular space] <-> UDP-N-acetyl-D-galactosamine [periplasm]
   Genes: k141_115_166 or k141_135_9 or k141_6_97 or k141_84_5
   MetaNetX MNXR105046

273. UDPgalactose transport via diffusion (extracellular to periplasm) (UDPGALtex)
   UDPgalactose [extracellular space] <-> UDPgalactose [periplasm]
   Genes: k141_115_166 or k141_135_9 or k141_6_97 or k141_84_5
   MetaNetX MNXR105061

274. UDP-D-glucuronate transport via diffusion (extracellular to periplasm) (UDPGLCURtex)
   UDP-D-glucuronate [extracellular space] <-> UDP-D-glucuronate [periplasm]
   Genes: k141_115_166 or k141_135_9 or k141_6_97 or k141_84_5
   MetaNetX MNXR105066

275. UDPglucose transport via diffusion (extracellular to periplasm) (UDPGtex)
   UDPglucose [extracellular space] <-> UDPglucose [periplasm]
   Genes: k141_115_166 or k141_135_9 or k141_6_97 or k141_84_5
   MetaNetX MNXR143086

276. UMP transport via diffusion (extracellular to periplasm) (UMPtex)
   UMP [extracellular space] <-> UMP [periplasm]
   Genes: k141_115_166 or k141_135_9 or k141_6_97 or k141_84_5
   Rhea 27926, 27927; MetaNetX MNXR105127

277. Uric acid transport (URATEtex)
   Urate [extracellular space] <-> Urate [periplasm]
   Genes: k141_115_166 or k141_135_9 or k141_6_97 or k141_84_5

278. Uracil transport via diffusion (extracellular to periplasm) (URAtex)
   Uracil [extracellular space] <-> Uracil [periplasm]
   Genes: k141_115_166 or k141_135_9 or k141_6_97 or k141_84_5
   Rhea 27318, 27319; MetaNetX MNXR105147

279. Urea transport via diffusion (extracellular to periplasm) (UREAtex)
   Urea [extracellular space] <-> Urea [periplasm]
   Genes: k141_115_166 or k141_135_9 or k141_6_97 or k141_84_5
   Rhea 32799, 32800; MetaNetX MNXR105156

280. L-valine transport via diffusion (extracellular to periplasm) (VALtex)
   L-Valine [extracellular space] <-> L-Valine [periplasm]
   Genes: k141_115_166 or k141_135_9 or k141_6_97 or k141_84_5
   Rhea 29703, 29704; MetaNetX MNXR105190

281. Xanthine transport via diffusion (extracellular to periplasm) (XANtex)
   Xanthine [extracellular space] <-> Xanthine [periplasm]
   Genes: k141_115_166 or k141_135_9 or k141_6_97 or k141_84_5
   MetaNetX MNXR105226

282. XMP transport via diffusion (extracellular to periplasm) (XMPtex)
   Xanthosine 5'-phosphate [extracellular space] <-> Xanthosine 5'-phosphate [periplasm]
   Genes: k141_115_166 or k141_135_9 or k141_6_97 or k141_84_5
   MetaNetX MNXR105231

283. Xanthosine transport via diffusion (extracellular to periplasm) (XTSNtex)
   Xanthosine [extracellular space] <-> Xanthosine [periplasm]
   Genes: k141_115_166 or k141_135_9 or k141_6_97 or k141_84_5
   MetaNetX MNXR105247

284. L-xylulose transport via diffusion (extracellular to periplasm) (XYLUtex)
   L-Xylulose [extracellular space] <-> L-Xylulose [periplasm]
   Genes: k141_115_166 or k141_135_9 or k141_6_97 or k141_84_5
   MetaNetX MNXR138931

285. D-xylose transport via diffusion (extracellular to periplasm) (XYLtex)
   D-Xylose [extracellular space] <-> D-Xylose [periplasm]
   Genes: k141_115_166 or k141_135_9 or k141_6_97 or k141_84_5
   MetaNetX MNXR105270

286. Zinc (Zn+2) transport via diffusion (extracellular to periplasm) (Zn2tex)
   Zinc [extracellular space] <-> Zinc [periplasm]
   Genes: k141_115_166 or k141_135_9 or k141_6_97 or k141_84_5
   Rhea 29351, 29352; MetaNetX MNXR105280